A KEGG organism pathway
Organism: Neisseria meningitidis 053442 (serogroup C) (Prokaryotes > Bacteria > Betaproteobacteria > Neisseria)
Derived from the reference map by orthology, which does not show that the pathway is active here.

[Reactions]
  O-1-Alk-1-enyl-2-acyl-sn-glycero-3-phosphoethanolamine => 1-(1-Alkenyl)-sn-glycero-3-phosphoethanolamine. O-1-Alk-1-enyl-2-acyl-sn-glycero-3-phosphoethanolamine + H2O <=> 1-(1-Alkenyl)-sn-glycero-3-phosphoethanolamine + Carboxylate (R07379, EC 3.1.1.4). Catalysed by phospholipase A1/A2: NMCC_1678.
  1-Radyl-2-acyl-sn-glycero-3-phosphocholine => 1-Organyl-2-lyso-sn-glycero-3-phosphocholine. 1-Radyl-2-acyl-sn-glycero-3-phosphocholine + H2O <=> 1-Organyl-2-lyso-sn-glycero-3-phosphocholine + Carboxylate (R07387, EC 3.1.1.4). Catalysed by phospholipase A1/A2: NMCC_1678.

Name of this pathway: Ether lipid metabolism - Neisseria meningitidis 053442 (serogroup C)
KEGG pathway nmn00565
Class: Metabolism > Lipid metabolism
